Pathway: Biotin metabolism - Mycobacterium canettii CIPT 140070008
KEGG pathway mcv00780
Organism: Mycobacterium canettii CIPT 140070008 (Prokaryotes > Bacteria > Actinomycetota > Mycobacterium)
Genes are placed on KEGG's reference pathway by orthology. The organism may not use every step.
Class: Metabolism > Metabolism of cofactors and vitamins

Biotin (vitamin H or vitamin B7) is the essential cofactor of biotin-dependent carboxylases, such as pyruvate carboxylase and acetyl-CoA carboxylase. Mammals cannot synthesize biotin, while in bacteria, fungi, and plants it is synthesized from pimelate thioester through different pathways. In E. coli and many organisms, pimelate thioester is derived from malonyl-ACP. The pathway starts with the methylation to malonyl-ACP methyl ester, followed by the fatty acid chain elongation cycle to form pimeloyl-ACP methyl ester, which is then demethylated to form pimeloyl-ACP. Pimeloyl-ACP is converted to biotin through the final four steps in the biotin bicyclic ring assembly, which are conserved among biotin-producing organisms. In B. subtilis, biotin is derived from pimeloyl-ACP formed by oxidative cleavage of long-chain acyl-ACPs. Some bacteria synthesize biotin from pimeloyl-CoA derived from pimelate. Biotin is covalently attached to biotin-dependent carboxylase by biotin protein ligase, also known as holocarboxylase synthase in mammals, to form an active holocarboxylase. After degradation of the biotinylated carboxylase into biocytin, it is further degraded by biotinidase to release free biotin, which is recycled in holocarboxylase synthesis. Biotin is catabolized by beta-oxidation of the valeric acid side chain or oxidation of sulfur in the heterocyclic ring.

Biotin biosynthesis, pimeloyl-ACP/CoA => biotin (module M00123, complete in this genome):
1. Pimeloyl-[acyl-carrier protein] => 8-Amino-7-oxononanoate. Pimeloyl-[acyl-carrier protein] + L-Alanine <=> 8-Amino-7-oxononanoate + Acyl-carrier protein + CO2 (R10124, EC 2.3.1.47). Catalysed by 8-amino-7-oxononanoate synthase: bioF (BN43_10040), bioF (BN43_30698).
2. New starting compound: Pimeloyl-CoA => 8-Amino-7-oxononanoate. Pimeloyl-CoA + L-Alanine <=> 8-Amino-7-oxononanoate + CoA + CO2 (R03210, EC 2.3.1.47). Catalysed by 8-amino-7-oxononanoate synthase: bioF.
3. 8-Amino-7-oxononanoate => 7,8-Diaminononanoate. S-Adenosyl-L-methionine + 8-Amino-7-oxononanoate <=> S-Adenosyl-4-methylthio-2-oxobutanoate + 7,8-Diaminononanoate (R03231, EC 2.6.1.62). Catalysed by adenosylmethionine---8-amino-7-oxononanoate aminotransferase: bioA (BN43_30697).
4. 7,8-Diaminononanoate => Dethiobiotin. ATP + 7,8-Diaminononanoate + CO2 <=> ADP + Orthophosphate + Dethiobiotin (R03182, EC 6.3.3.3). Catalysed by dethiobiotin synthetase: bioD (BN43_30699).
5. Dethiobiotin => Biotin. Dethiobiotin + Sulfur donor + 2 S-Adenosyl-L-methionine + 2 e- + 2 H+ <=> Biotin + 2 L-Methionine + 2 5'-Deoxyadenosine (R01078, EC 2.8.1.6). Catalysed by biotin synthase: bioB (BN43_30704).

Further reactions:
3-Ketoglutaryl-[acp] methyl ester => 3-Hydroxyglutaryl-[acp] methyl ester. 3-Ketoglutaryl-[acp] methyl ester + NADPH + H+ <=> 3-Hydroxyglutaryl-[acp] methyl ester + NADP+ (R10116, EC 1.1.1.100). Catalysed by 3-oxoacyl-[acyl-carrier protein] reductase: fabG (BN43_10274), fabG (BN43_30450).
3-Ketopimeloyl-[acp] methyl ester => 3-Hydroxypimeloyl-[acp] methyl ester. 3-Ketopimeloyl-[acp] methyl ester + NADPH + H+ <=> 3-Hydroxypimeloyl-[acp] methyl ester + NADP+ (R10120, EC 1.1.1.100). Catalysed by 3-oxoacyl-[acyl-carrier protein] reductase: fabG.
8-Amino-7-(carboxyamino)nonanoate => Dethiobiotin. 8-Amino-7-(carboxyamino)nonanoate + ATP <=> Dethiobiotin + ADP + Orthophosphate (R12934, EC 6.3.3.3). Catalysed by dethiobiotin synthetase: bioD.
Biotin => Biotinyl-5'-AMP. ATP + Biotin <=> Diphosphate + Biotinyl-5'-AMP (R01074, EC 6.3.4.15). Catalysed by BirA family transcriptional regulator, biotin operon repressor / biotin---[acetyl-CoA-carboxylase] ligase: birA (BN43_60294).
Biotinyl-5'-AMP => Holo-[carboxylase]. Biotinyl-5'-AMP + Apo-[carboxylase] <=> AMP + Holo-[carboxylase] (R05145, EC 6.3.4.15). Catalysed by BirA family transcriptional regulator, biotin operon repressor / biotin---[acetyl-CoA-carboxylase] ligase: birA.
Biotin sulfoxide => Biotin. Biotin sulfoxide + NADPH + H+ <=> Biotin + NADP+ + H2O (R10127, EC 1.-.-.-). Catalysed by biotin/methionine sulfoxide reductase: bisC (BN43_30550).

Modules complete in this genome:
Biotin biosynthesis, pimeloyl-ACP/CoA => biotin (M00123)
